A KEGG organism pathway
Organism: Pseudomonas fluorescens Pf0-1 (Prokaryotes > Bacteria > other Gammaproteobacteria > Pseudomonas)
Genes are placed on KEGG's reference pathway by orthology. The organism may not use every step.

## Reaction sequence 1 (genes listed for only part of it)
(1) D-Glyceraldehyde 3-phosphate + Pyruvate <=> 1-Deoxy-D-xylulose 5-phosphate. Pyruvate + D-Glyceraldehyde 3-phosphate <=> 1-Deoxy-D-xylulose 5-phosphate + CO2 (R05636, EC 2.2.1.7). Catalysed by 1-deoxy-D-xylulose-5-phosphate synthase: dxs (Pfl01_5007).
(2) 1-Deoxy-D-xylulose 5-phosphate => 2-C-Methyl-D-erythritol 4-phosphate. 2-C-Methyl-D-erythritol 4-phosphate + NADP+ <=> 1-Deoxy-D-xylulose 5-phosphate + NADPH + H+ (R05688, EC 1.1.1.267). Catalysed by 1-deoxy-D-xylulose-5-phosphate reductoisomerase: Pfl01_1107.
(3) 2-C-Methyl-D-erythritol 4-phosphate => 4-(Cytidine 5'-diphospho)-2-C-methyl-D-erythritol. 2-C-Methyl-D-erythritol 4-phosphate + CTP <=> 4-(Cytidine 5'-diphospho)-2-C-methyl-D-erythritol + Diphosphate (R05633, EC 2.7.7.60). Catalysed by 2-C-methyl-D-erythritol 4-phosphate cytidylyltransferase: Pfl01_1123.
(4) 4-(Cytidine 5'-diphospho)-2-C-methyl-D-erythritol => 2-Phospho-4-(cytidine 5'-diphospho)-2-C-methyl-D-erythritol. 4-(Cytidine 5'-diphospho)-2-C-methyl-D-erythritol + ATP <=> 2-Phospho-4-(cytidine 5'-diphospho)-2-C-methyl-D-erythritol + ADP (R05634, EC 2.7.1.148). Catalysed by 4-diphosphocytidyl-2-C-methyl-D-erythritol kinase: ipk (Pfl01_4752).
(5) 2-Phospho-4-(cytidine 5'-diphospho)-2-C-methyl-D-erythritol => 2-C-Methyl-D-erythritol 2,4-cyclodiphosphate. 2-Phospho-4-(cytidine 5'-diphospho)-2-C-methyl-D-erythritol <=> 2-C-Methyl-D-erythritol 2,4-cyclodiphosphate + CMP (R05637, EC 4.6.1.12). Catalysed by 2-C-methyl-D-erythritol 2,4-cyclodiphosphate synthase: Pfl01_1127.
(6) 2-C-Methyl-D-erythritol 2,4-cyclodiphosphate => 1-Hydroxy-2-methyl-2-butenyl 4-diphosphate. 2-C-Methyl-D-erythritol 2,4-cyclodiphosphate + 2 Reduced ferredoxin <=> 1-Hydroxy-2-methyl-2-butenyl 4-diphosphate + H2O + 2 Oxidized ferredoxin (R08689, EC 1.17.7.1). Catalysed by (E)-4-hydroxy-3-methylbut-2-enyl-diphosphate synthase: ispG (Pfl01_4601). Alternatively: 1-Hydroxy-2-methyl-2-butenyl 4-diphosphate + H2O + Oxidized flavodoxin <=> 2-C-Methyl-D-erythritol 2,4-cyclodiphosphate + Reduced flavodoxin (R10859, EC 1.17.7.3). Catalysed by (E)-4-hydroxy-3-methylbut-2-enyl-diphosphate synthase: ispG.
(7) 1-Hydroxy-2-methyl-2-butenyl 4-diphosphate => Isopentenyl diphosphate. 1-Hydroxy-2-methyl-2-butenyl 4-diphosphate + 2 Reduced ferredoxin + 2 H+ <=> Isopentenyl diphosphate + 2 Oxidized ferredoxin + H2O (R05884, EC 1.17.7.4). Catalysed by 4-hydroxy-3-methylbut-2-en-1-yl diphosphate reductase: ispH (Pfl01_4849).
(8) Isopentenyl diphosphate <=> Dimethylallyl diphosphate. Reaction R01123. No gene is listed for this step.

## Reaction sequence 2
(1) Dimethylallyl diphosphate + Isopentenyl diphosphate => Geranyl diphosphate. Dimethylallyl diphosphate + Isopentenyl diphosphate <=> Diphosphate + Geranyl diphosphate (R01658, EC 2.5.1.1). Catalysed by geranylgeranyl diphosphate synthase, type II: ispA (Pfl01_5006).
(2) Geranyl diphosphate + Isopentenyl diphosphate => trans,trans-Farnesyl diphosphate. Geranyl diphosphate + Isopentenyl diphosphate <=> Diphosphate + trans,trans-Farnesyl diphosphate (R02003, EC 2.5.1.10). Catalysed by geranylgeranyl diphosphate synthase, type II: ispA.
(3) trans,trans-Farnesyl diphosphate + Isopentenyl diphosphate => Geranylgeranyl diphosphate. trans,trans-Farnesyl diphosphate + Isopentenyl diphosphate <=> Diphosphate + Geranylgeranyl diphosphate (R02061, EC 2.5.1.29). Catalysed by geranylgeranyl diphosphate synthase, type II: ispA.

## Further reactions
  Acetyl-CoA <=> Acetoacetyl-CoA. 2 Acetyl-CoA <=> CoA + Acetoacetyl-CoA (R00238, EC 2.3.1.9). Catalysed by acetyl-CoA C-acetyltransferase: Pfl01_2868, Pfl01_2074, Pfl01_1739, Pfl01_0656.
  trans-Anhydromevalonate 5-phosphate => Isopentenyl phosphate. trans-Anhydromevalonate 5-phosphate <=> Isopentenyl phosphate + CO2 (R12895, EC 4.1.1.126). Catalysed by flavin prenyltransferase: ubiX (Pfl01_4986), Pfl01_3431.
  1-Hydroxy-2-methyl-2-butenyl 4-diphosphate => Dimethylallyl diphosphate. Dimethylallyl diphosphate + 2 Oxidized ferredoxin + H2O <=> 1-Hydroxy-2-methyl-2-butenyl 4-diphosphate + 2 Reduced ferredoxin + 2 H+ (R08210, EC 1.17.7.4). Catalysed by 4-hydroxy-3-methylbut-2-en-1-yl diphosphate reductase: ispH.
  trans,trans-Farnesyl diphosphate => di-trans,poly-cis-Undecaprenyl diphosphate. trans,trans-Farnesyl diphosphate + 8 Isopentenyl diphosphate <=> di-trans,poly-cis-Undecaprenyl diphosphate + 8 Diphosphate (R06447, EC 2.5.1.31). Catalysed by undecaprenyl diphosphate synthase: Pfl01_1105.
  trans,trans-Farnesyl diphosphate => all-trans-Octaprenyl diphosphate. trans,trans-Farnesyl diphosphate + 5 Isopentenyl diphosphate <=> all-trans-Octaprenyl diphosphate + 5 Diphosphate (R09248, EC 2.5.1.90). Catalysed by octaprenyl-diphosphate synthase: ispB (Pfl01_4861).

This pathway is Terpenoid backbone biosynthesis - Pseudomonas fluorescens Pf0-1.
KEGG pathway pfo00900
Class: Metabolism > Metabolism of terpenoids and polyketides

Terpenoids, also known as isoprenoids, are a large class of natural products consisting of isoprene (C5) units. There are two biosynthetic pathways, the mevalonate pathway and the non-mevalonate pathway or the MEP/DOXP pathway, for the terpenoid building blocks: isopentenyl diphosphate (IPP) and dimethylallyl diphosphate (DMAPP). The action of prenyltransferases then generates higher-order building blocks: geranyl diphosphate (GPP), farsenyl diphosphate (FPP), and geranylgeranyl diphosphate (GGPP), which are the precursors of monoterpenoids (C10), sesquiterpenoids (C15), and diterpenoids (C20), respectively. Condensation of these building blocks gives rise to the precursors of sterols (C30) and carotenoids (C40). The MEP/DOXP pathway is absent in higher animals and fungi, but in green plants the MEP/DOXP and mevalonate pathways co-exist in separate cellular compartments. The MEP/DOXP pathway, operating in the plastids, is responsible for the formation of essential oil monoterpenes and linalyl acetate, some sesquiterpenes, diterpenes, and carotenoids and phytol. The mevalonate pathway, operating in the cytosol, gives rise to triterpenes, sterols, and most sesquiterpenes.
